Glutathione metabolism in Bacillus cereus BAG1O 1
Subsystem of AGORA2 Bacillus cereus BAG1O 1, a genome-scale metabolic model of Bacillus cereus BAG1O 1, version 2.01. It holds 9 reactions and 18 genes.

reaction | equation | compartment | EC | gene rule | PMID
AMPTASECG: Alanyl Aminopeptidase (Cys-Gly) | L-cysteinylglycine + H2O => L-cysteine + Glycine | cytosol | 3.4.11.1, 3.4.11.2, 3.4.11.23, 3.4.13.-, 3.4.13.18 | (WP_000628442.1 or IC7_RS12885 or IC7_RS11955 or IC7_RS19985) or IC7_RS09805 or (IC7_RS04570 or IC7_RS06220) or IC7_RS24570 or IC7_RS27665 | -
GLUCYS: Gamma-Glutamylcysteine Synthetase | ATP + L-cysteine + L-glutamate => ADP + gamma-L-Glutamyl-L-cysteine + H+ + phosphate | cytosol | 6.3.2.2 | - | -
GTHS: Glutathione Synthetase | ATP + gamma-L-Glutamyl-L-cysteine + Glycine => ADP + Reduced glutathione + H+ + phosphate | cytosol | 6.3.2.3 | - | -
GLTNOR: glutathione:NADP+ oxidoreductase (CoA-acylating) | CoA + Reduced glutathione + NADP+ <=> CoA-glutathione + NADPH | cytosol | - | IC7_RS16055 or WP_000087572.1 | -
GOR: Glutathione: 15-HPETE oxidoreductase | 15(S)-HPETE(1-) + 2 Reduced glutathione <=> Oxidized glutathione + H2O + (15S)-15-Hydroxy-5,8,11-cis-13-trans-eicosatetraenoate | cytosol | - | WP_000219426.1 | -
GTHP: Glutathione Peroxidase | 2 Reduced glutathione + Hydrogen peroxide => Oxidized glutathione + 2 H2O | cytosol | 1.11.1.9 | WP_000219426.1 or WP_000219426.1 | -
OPAHir: 5-Oxoproline Amidohydrolase (ATP-Hydrolysing) (Ir) | 5-oxoprolinate + ATP + 2 H2O => ADP + L-glutamate + H+ + phosphate | cytosol | 3.5.2.9 | WP_000277798.1 or WP_001209821.1 or IC7_RS11995 | -
GGTA: Gamma-glutamyltransferase | L-cysteinylglycine + L-glutamate => Reduced glutathione + H2O | cytosol | 2.3.2.2 | - | -
TPTHOR: trypanothione:hydroperoxide oxidoreductase | N1,N8-Bis(glutathionyl)spermidine + Hydroperoxide <=> H2O + ROH + Trypanothione disulfide | cytosol | - | WP_000924419.1 or WP_001098767.1 or IC7_RS00520 | -

Genes: WP_000628442.1, IC7_RS12885, IC7_RS11955, IC7_RS19985, IC7_RS09805, IC7_RS04570, IC7_RS06220, IC7_RS24570, IC7_RS27665, IC7_RS16055, WP_000087572.1, WP_000219426.1, WP_000277798.1, WP_001209821.1, IC7_RS11995, WP_000924419.1, WP_001098767.1, IC7_RS00520